Valine, leucine, and isoleucine metabolism in an organism or community that the file does not name
Subsystem of SRR9220585.asm1 (Gibbons-Lab/2021_microbiome_course_data), a genome-scale metabolic model of an organism or community that the file does not name. It holds 24 reactions and 53 genes.
The model file names no subsystems; reactions are grouped by the subsystem or pathway that their identifiers have in BiGG, VMH, KEGG or MetaCyc, so a group may be only a fragment of its pathway.

reaction | equation | compartment | EC | gene rule | PMID
3HBCOAHL: 3-hydroxyisobutyryl-CoA hydrolase | (S)-3-Hydroxyisobutyryl-CoA + H2O → 3-Hydroxy-2-methylpropanoate + CoA + H+ | cytosol | 3.1.2.4 | - | -
HIBDkt: 3-hydroxyisobutyrate dehydrogenase | 3-Hydroxy-2-methylpropanoate + NAD+ → H+ + (S)-Methylmalonate semialdehyde + NADH | cytosol | 1.1.1.35 | k141_1792_114 | -
DHAD1: Dihydroxy-acid dehydratase (2,3-dihydroxy-3-methylbutanoate) | (R)-2,3-Dihydroxy-3-methylbutanoate → 3-Methyl-2-oxobutanoate + H2O | cytosol | 4.2.1.9 | k141_1186_2 or k141_1617_6 or k141_439_75 or k141_7_2 | -
IPPS: 2-isopropylmalate synthase | 3-Methyl-2-oxobutanoate + Acetyl-CoA + H2O → 3-Carboxy-3-hydroxy-4-methylpentanoate + CoA + H+ | cytosol | 2.3.3.13 | k141_2043_3 or k141_2043_6 or k141_2081_3 or k141_528_244 or k141_988_2 | -
IPPMIb: 2-isopropylmalate hydratase | 2-Isopropylmaleate + H2O ⇌ 3-Carboxy-3-hydroxy-4-methylpentanoate | cytosol | 4.2.1.33 | k141_528_241 or k141_528_242 or (k141_2043_4 and k141_528_241) or (k141_2043_4 and k141_872_4) or (k141_2043_5 and k141_528_241) or (k141_528_241 and k141_528_242) | -
VALTA: Valine transaminase | 2-Oxoglutarate + L-Valine ⇌ 3-Methyl-2-oxobutanoate + L-Glutamate | cytosol | 2.6.1.42, 2.6.1.6 | k141_1051_11 or k141_1229_7 or k141_372_1 or k141_439_76 or k141_717_19 or k141_815_1 | -
VPAMTr: Valine-pyruvate aminotransferase | 3-Methyl-2-oxobutanoate + L-Alanine ⇌ Pyruvate + L-Valine | cytosol | 2.6.1.66 | k141_1578_9 or k141_1644_27 or k141_36_84 | -
ACHBS: 2-aceto-2-hydroxybutanoate synthase | 2-Oxobutanoate + H+ + Pyruvate → (S)-2-Aceto-2-hydroxybutanoate + CO2 | cytosol | 2.2.1.6 | k141_1341_23 or k141_1558_118 or k141_439_78 or k141_528_246 or k141_528_247 or (k141_1186_3 and k141_528_247) or (k141_1341_23 and k141_2043_43) or (k141_1341_23 and k141_528_246) or (k141_1558_118 and k141_528_247) or (k141_1741_78 and k141_528_247) or (k141_2043_43 and k141_528_247) or (k141_439_77 and k141_439_78) or (k141_439_78 and k141_528_247) or (k141_528_246 and k141_528_247) or (k141_744_7 and k141_744_8) | -
KARA2: Ketol-acid reductoisomerase (2-Acetolactate) | (S)-2-Aceto-2-hydroxybutanoate + H+ + NADPH ⇌ (R)-2,3-Dihydroxy-3-methylpentanoate + NADP+ | cytosol | 1.1.1.86 | k141_1356_4 or k141_439_72 | -
DHAD2: Dihydroxy-acid dehydratase (2,3-dihydroxy-3-methylpentanoate) | (R)-2,3-Dihydroxy-3-methylpentanoate → (S)-3-Methyl-2-oxopentanoate + H2O | cytosol | 4.2.1.9 | k141_1186_2 or k141_1617_6 or k141_439_75 or k141_7_2 | -
ILETA: Isoleucine transaminase | 2-Oxoglutarate + L-Isoleucine ⇌ (S)-3-Methyl-2-oxopentanoate + L-Glutamate | cytosol | 2.6.1.42 | k141_1051_11 or k141_1229_7 or k141_439_76 or k141_717_19 or k141_815_1 | -
LEUTA: Leucine transaminase | 2-Oxoglutarate + L-Leucine ⇌ 4-Methyl-2-oxopentanoate + L-Glutamate | cytosol | 2.6.1.42, 2.6.1.6, 2.6.1.67 | k141_1051_11 or k141_1229_7 or k141_439_76 or k141_717_19 or k141_815_1 | -
LEUTAi: Leucine transaminase (irreversible) | 4-Methyl-2-oxopentanoate + L-Glutamate → 2-Oxoglutarate + L-Leucine | cytosol | 2.6.1.42, 2.6.1.6, 2.6.1.67 | k141_439_76 or k141_597_48 | -
ACLS: Acetolactate synthase | H+ + 2 Pyruvate → (S)-2-Acetolactate + CO2 | cytosol | 2.2.1.6 | k141_1341_23 or k141_1558_118 or k141_439_74 or k141_439_78 or k141_528_246 or k141_528_247 or (k141_1186_3 and k141_528_247) or (k141_1341_23 and k141_2043_43) or (k141_1341_23 and k141_528_246) or (k141_1741_78 and k141_528_247) or (k141_2043_43 and k141_528_247) or (k141_439_77 and k141_439_78) or (k141_528_246 and k141_528_247) or (k141_744_7 and k141_744_8) | -
KARA1: Ketol-acid reductoisomerase (2,3-dihydroxy-3-methylbutanoate) | (R)-2,3-Dihydroxy-3-methylbutanoate + NADP+ ⇌ (S)-2-Acetolactate + H+ + NADPH | cytosol | 1.1.1.383, 1.1.1.86 | k141_1356_4 or k141_1557_37 or k141_439_72 | -
IBHH | 2 methylbutyraldehyde + NADH ⇌ H+ + Isobutanol + NAD+ | cytosol | - | k141_1644_44 or k141_502_21 | -
IPMD: 3-isopropylmalate dehydrogenase | 3-Carboxy-2-hydroxy-4-methylpentanoate + NAD+ → 3-Carboxy-4-methyl-2-oxopentanoate + H+ + NADH | cytosol | 1.1.1.85 | k141_10_187 or k141_1772_3 or k141_528_243 | -
OMCDC: 2-Oxo-4-methyl-3-carboxypentanoate decarboxylation | 3-Carboxy-4-methyl-2-oxopentanoate + H+ → 4-Methyl-2-oxopentanoate + CO2 | cytosol | 1.1.1.85 | k141_1772_3 or k141_528_243 (can also be spontaneous) | -
IPPMIa: 3-isopropylmalate dehydratase | 3-Carboxy-2-hydroxy-4-methylpentanoate ⇌ 2-Isopropylmaleate + H2O | cytosol | 4.2.1.33 | k141_528_242 or (k141_2043_4 and k141_528_241) or (k141_2043_4 and k141_872_4) or (k141_2043_5 and k141_528_241) or (k141_528_241 and k141_528_242) | -
IVCS: Isovaleryl CoA synthetase | 3-Methylbutanoic acid + ATP + CoA → AMP + Isovaleryl-CoA + Diphosphate | cytosol | - | k141_499_24 | -
MB2CFO | FAD + 2-methylbutanoyl-CoA → Trans-2-Methylbut-2-enoyl-CoA + FADH2 + 4 H+ | cytosol | - | k141_1373_1 or k141_2100_4 | -
MMSAD1: Methylmalonate semialdehyde dehydrogenase | 2-Methyl-3-oxopropanoate + CoA + NAD+ → CO2 + NADH + Propanoyl-CoA | cytosol | 1.2.1.27 | k141_1558_54 | -
THRD_L: L-threonine deaminase | L-Threonine → 2-Oxobutanoate + Ammonium | cytosol | 4.3.1.19 | k141_10_202 or k141_1680_17 or k141_1726_203 or k141_1792_108 or k141_439_74 or k141_528_246 or k141_528_247 | -
ilvg: Isoleucine biosynthesi step i | 2-Oxobutanoate + Hydroxy ethyl Thiamin diphosphate → (S)-2-Aceto-2-hydroxybutanoate + Thiamine diphosphate | cytosol | - | (k141_439_77 and k141_439_78) or (k141_528_246 and k141_528_247) or (k141_744_7 and k141_744_8) | -

Genes: k141_1341_23, k141_1558_118, k141_439_78, k141_528_246, k141_528_247, k141_1186_3, k141_2043_43, k141_1741_78, k141_439_77, k141_744_7, k141_744_8, k141_439_74, k141_1186_2, k141_1617_6, k141_439_75, k141_7_2, k141_1792_114, k141_1644_44, k141_502_21, k141_1051_11, k141_1229_7, k141_439_76, k141_717_19, k141_815_1, k141_10_187, k141_1772_3, k141_528_243, k141_528_242, k141_2043_4, k141_528_241, k141_872_4, k141_2043_5, k141_2043_3, k141_2043_6, k141_2081_3, k141_528_244, k141_988_2, k141_499_24, k141_1356_4, k141_1557_37, k141_439_72, k141_597_48, k141_1373_1, k141_2100_4, k141_1558_54, k141_10_202, k141_1680_17, k141_1726_203, k141_1792_108, k141_372_1, k141_1578_9, k141_1644_27, k141_36_84